Tepidimicrobiaceae_MAG_06__testmultiplegenomes_RAST_fbamodel_SEED_model (TheMEMOLab/SalmonMicrobialGenomeAtlas_SMGA): biotin biosynthesis I
Organism: an organism or community that the file does not name
5 reactions and 3 genes.
The model file names no subsystems; reactions are grouped by the subsystem or pathway that their identifiers have in BiGG, VMH, KEGG or MetaCyc, so a group may be only a fragment of its pathway.

- Malonyl-acyl-carrierprotein- + Malonyl-acp-methyl-ester <=> CO2 + ACP + 3-Ketoglutaryl-ACP-methyl-ester in the cytosol_0. 3 oxo glutaryl acp methyl ester synthase, encoded by Tepidimicrobiaceae_MAG_06__testmultiplegenomes.RAST.CDS.1340.
- NADPH + H+ + 3-Ketoglutaryl-ACP-methyl-ester <=> NADP + 3-Hydroxyglutaryl-ACP-methyl-ester in the cytosol_0. 3-oxo-glutaryl-[acp] methyl ester reductase (EC 1.1.1.100), encoded by Tepidimicrobiaceae_MAG_06__testmultiplegenomes.RAST.CDS.1342.
- 3-Hydroxyglutaryl-ACP-methyl-ester => H2O + Enoylglutaryl-ACP-methyl-esters in the cytosol_0. RXN-11477 (EC 4.2.1.59), encoded by Tepidimicrobiaceae_MAG_06__testmultiplegenomes.RAST.CDS.2059.
- NADPH + H+ + 3-Ketopimeloyl-ACP-methyl-esters <=> NADP + 3-hydroxypimeloyl-ACP-methyl-esters in the cytosol_0. 3-oxo-pimeloyl-[acp] methyl ester reductase (EC 1.1.1.100), encoded by Tepidimicrobiaceae_MAG_06__testmultiplegenomes.RAST.CDS.1342.
- 3-hydroxypimeloyl-ACP-methyl-esters => H2O + Enoylpimeloyl-ACP-methyl-esters in the cytosol_0. RXN-11481 (EC 4.2.1.59), encoded by Tepidimicrobiaceae_MAG_06__testmultiplegenomes.RAST.CDS.2059.